Purine and Pyrimidine Biosynthesis in Saccharomyces cerevisiae S288C
Subsystem of Results_151012_ethanol_0.25_iMM904_NADcorrected_1127_FTHFLm_YPEtoh (tlawrence3/Tasmanian-Devil), a genome-scale metabolic model of Saccharomyces cerevisiae S288C. It holds 4 reactions and 4 genes.
The model file names no subsystems; reactions are grouped by the subsystem or pathway that their identifiers have in BiGG, VMH, KEGG or MetaCyc, so a group may be only a fragment of its pathway.

reaction | equation | compartment | EC | gene rule | PMID
Phosphoribosylaminoimidazolecarboxamide formyltransferase | 10_Formyltetrahydrofolate + 5 Amino 1 5 Phospho D ribosyl imidazole 4 carboxamide ⇌ 5 Formamido 1 5 phospho D ribosyl imidazole 4 carboxamide + 5 6 7 8 Tetrahydrofolate | cytosol | 2.1.2.3 | ADE16 or ADE17 | -
IMP cyclohydrolase | H2O + IMP ⇌ 5 Formamido 1 5 phospho D ribosyl imidazole 4 carboxamide | cytosol | 2.1.2.3, 3.5.4.10 | ADE16 or ADE17 | -
ATP adenylyltransferase | ADP + ATP + H → P1 P4 Bis 5 adenosyl tetraphosphate + Phosphate | cytosol | 2.7.7.53 | APA2 | -
Guanylate kinase  GMPdATP | dATP + GMP ⇌ dADP + GDP | cytosol | 2.7.4.8 | GUK1 | -

Genes: ADE16, ADE17, APA2, GUK1